Organism: Saccharomyces cerevisiae S288C
Source: YMDB

Reactions of these enzymes among the pathway's metabolites:
1. PA(16:1(11Z)/16:1(11Z)) + Hydrogen Ion + Cytidine triphosphate => Pyrophosphate + CDP-DG(16:1(11Z)/16:1(11Z)); enzyme: Phosphatidate cytidylyltransferase (CDS1), Phosphatidate cytidylyltransferase, mitochondrial (TAM41)
2. CDP-DG(16:1(11Z)/16:1(11Z)) + Glycerol 3-phosphate => PGP(16:1(11Z)/16:1(11Z)) + Hydrogen Ion + Cytidine monophosphate; enzyme: CDP-diacylglycerol--glycerol-3-phosphate 3-phosphatidyltransferase (PGS1)
3. PGP(16:1(11Z)/16:1(11Z)) + Water => Phosphate + PG(16:1(11Z)/16:1(11Z)); enzyme: Phosphatidylglycerophosphatase GEP4, mitochondrial (GEP4)
4. PG(16:1(11Z)/16:1(11Z)) + CDP-DG(16:1(9Z)/22:0) => Cytidine monophosphate + Hydrogen Ion + CL(16:1(11Z)/16:1(11Z)/16:1(9Z)/22:0); enzyme: Cardiolipin synthase (CRD1)
5. CL(16:1(11Z)/16:1(11Z)/16:1(9Z)/22:0) => 1-MLCL(0:0/16:0/16:0/16:0); enzyme: Cld1p (N1P9W4)
6. 2-MLCL(16:0/16:0/16:0/0:0) => CL(16:1(11Z)/16:1(11Z)/16:1(9Z)/22:0); enzyme: Taz1p (N1NWI7)

Proteins:
Probable 1-acyl-sn-glycerol-3-phosphate acyltransferase (SLC1, YDL052C, P33333); Glycerol-3-phosphate O-acyltransferase 1 (GPT1, YBL011W, P32784); Glycerol-3-phosphate O-acyltransferase 2 (GPT2, YKR067W, P36148); Lysophospholipid acyltransferase (ALE1, YOR175C, Q08548); CDP-diacylglycerol--glycerol-3-phosphate 3-phosphatidyltransferase (PGS1, YCL004W, P25578); Phosphatidate cytidylyltransferase (CDS1, YBR029C, P38221); Cardiolipin synthase (CRD1, YDL142C, Q07560); Lipase 5 (TGL5, YOR081C, Q12043); Lipase 4 (TGL4, YKR089C, P36165); Phosphatidylglycerophosphatase GEP4, mitochondrial (GEP4, YHR100C, P38812); Taz1p (N1NWI7); Cld1p (N1P9W4); Mitochondrial distribution and morphology protein 35 (MDM35, YKL053C-A, O60200); Mitochondrial distribution and morphology protein 10 (MDM10, YAL010C, P18409); Maintenance of mitochondrial morphology protein 1 (MMM1, YLL006W, P41800); Mitochondrial distribution and morphology protein 34 (MDM34, YGL219C, P53083); Phosphatidate cytidylyltransferase, mitochondrial (TAM41, YGR046W, P53230); Protein UPS1, mitochondrial (UPS1, YLR193C, Q05776); Lysophosphatidic acid:oleoyl-CoA acyltransferase 1 (LOA1, YPR139C, Q06508); Mitochondrial distribution and morphology protein 12 (MDM12, YOL009C, Q92328)

Metabolites:
Coenzyme A; Glycerol 3-phosphate; Pyrophosphate; LPA(16:0/0:0); Cytidine triphosphate; Palmityl-CoA; Dihydroxyacetone phosphate; Cytidine monophosphate; NADPH; NADP; hexadec-2-enoyl-CoA; palmitoyl-CoA; hydron; water; phosphate; PA(16:0/16:1(9Z)); CL(16:1(11Z)/16:1(11Z)/16:1(9Z)/22:0); 1-MLCL(0:0/16:0/16:0/16:0); 2-MLCL(16:0/16:0/16:0/0:0); CDP-DG(16:1(11Z)/16:1(11Z)); CDP-DG(16:1(9Z)/22:0); PA(16:1(11Z)/16:1(11Z)); PGP(16:1(11Z)/16:1(11Z)); PG(16:1(11Z)/16:1(11Z)); Glycerone phosphate

Pathway: Cardiolipin Biosynthesis CL(16:1(11Z)/16:1(11Z)/16:1(9Z)/22:0) (PW012652)